N-glycan degradation in Streptococcus mutans TCI 399
Subsystem of AGORA2 Streptococcus mutans TCI 399, a genome-scale metabolic model of Streptococcus mutans TCI 399, version 2.01. It holds 4 reactions and 2 genes.

1. CMP-N-acetylneuraminate:alpha-N-acetylneuraminyl-2,3-beta-D-galactoside alpha-2,8-N-acetylneuraminyltransferase
   CMP-N-acetyl-beta-neuraminate(2-) + alpha-N-acetylneuraminosyl-(2->3)-beta-D-galactosyl-(1->4)-beta-D-glucosylceramide(1-) <-> CMP + GD3 + H+  (cytosol)
   Genes: K3W_RS0102605

2. CMP-N-acetylneuraminate:alpha-N-acetylneuraminyl-2,3-beta-D-galactoside alpha-2,8-N-acetylneuraminyltransferase
   alpha-N-Acetylneuraminyl-2,3-beta-D-galactosyl-R + CMP-N-acetyl-beta-neuraminate(2-) <-> alpha-N-Acetylneuraminyl-2,8-alpha-N-acetylneuraminyl-2,3-beta-D- galactosyl-R + CMP + H+  (cytosol)
   Genes: K3W_RS0102605

3. Acylneuraminyl hydrolase
   N-acetylneuraminate + GT1b <-> GQ1 + H2O  (cytosol)
   Genes: K3W_RS0104390

4. Acylneuraminyl hydrolase
   N-acetylneuraminate + D-galactosyl-N-acylsphingosine + H+ <-> N-Acetylneuraminyl-Galactosylceramide + H2O  (cytosol)
   Genes: K3W_RS0104390